iRH830_sap.smbl (St659/SodalisFBAEvolution): genome-scale metabolic model of an organism or community that the file does not name
File iRH830_sap.smbl in the GitHub repository St659/SodalisFBAEvolution.

The model has 1578 reactions, 1412 metabolites and 0 genes. Metabolites by compartment: cytosol 761, extracellular space 332, periplasm 319.
The model file names no subsystems; reactions are grouped by the subsystem or pathway that their identifiers have in BiGG, VMH, KEGG or MetaCyc, so a group may be only a fragment of its pathway.

Subsystems (reactions, genes):
- Transport, Outer Membrane Porin: 258, 0
- Exchange/demand reaction: 199, 0
- Cofactor and Prosthetic Group Biosynthesis: 156, 0
- Exchange and demand reactions: 133, 0
- Nucleotide Salvage Pathway: 92, 0
- Alternate Carbon Metabolism: 79, 0
- Transport: 66, 0
- Glycerophospholipid metabolism: 52, 0
- Cell Envelope Biosynthesis: 45, 0
- Arginine and proline metabolism: 40, 0
- Transport, Inner Membrane: 39, 0
- Lipopolysaccharide Biosynthesis / Recycling: 39, 0
- Transport, extracellular: 35, 0
- Oxidative Phosphorylation: 28, 0
- Purine and Pyrimidine Biosynthesis: 24, 0
- Membrane Lipid Metabolism: 21, 0
- tRNA charging: 21, 0
- Glycolysis / Gluconeogenesis: 21, 0
- Inorganic Ion Transport and Metabolism: 20, 0
- Tyrosine, Tryptophan, and Phenylalanine Metabolism: 19, 0
- Reactions with no subsystem: 15, 0
- Valine, leucine, and isoleucine metabolism: 14, 0
- Citric Acid Cycle: 14, 0
- Threonine and Lysine Metabolism: 13, 0
- Pentose phosphate pathway: 12, 0
- Cysteine Metabolism: 11, 0
- Histidine metabolism: 10, 0
- Pyruvate metabolism: 9, 0
- Glycine and Serine Metabolism: 8, 0
- Transport, Outer Membrane: 8, 0
- Murein Recycling: 8, 0
- Methionine Metabolism: 8, 0
- Folate Metabolism: 8, 0
- Alanine and Aspartate Metabolism: 7, 0
- Methylglyoxal Metabolism: 5, 0
- Anaplerotic Reactions: 5, 0
- Glutamate metabolism: 4, 0
- ROS Detoxification: 2, 0
- Putative Transporters: 2, 0
- Murein Biosynthesis: 2, 0
- Respiration: 2, 0
- Alternate Carbon source: 1, 0
- Alternate Carbon: 1, 0
- ATP-driven transport: 1, 0
- Glycine, serine and threonine metabolism: 1, 0
- Alternate Carbon and Nitrogen source, Amines and Polyamines Metabolism: 1, 0
- Sulfite metabolism: 1, 0
- Secondary transporters: 1, 0
- Intracellular demand: 1, 0
- Amino acids and related molecules: 1, 0
- Glyoxylate Metabolism: 1, 0
- Glutathione metabolism: 1, 0
- Butanoate metabolism: 1, 0
- Polyprenyl Metabolism: 1, 0
- Propanoate metabolism: 1, 0
- Oxidoreduction of electron transfer metabolites: 1, 0
- Biomass and maintenance functions: 1, 0
- Vitamin B6 metabolism: 1, 0
- Peptidoglycan Metabolism: 1, 0
- Fructose and mannose metabolism: 1, 0
- PEP-dependent transporter: 1, 0
- Cofactor and Prosthetic Group Metabolism: 1, 0
- Glycine, serine, alanine, and threonine metabolism: 1, 0
- Starch and sucrose metabolism: 1, 0
- Glyoxylate and dicarboxylate metabolism: 1, 0

Biomass reaction Biomass: 0.05 5-Methyltetrahydrofolate + 5e-05 Acetyl-CoA + 1e-05 Adenosylcobalamin + 0.488 L-Alanine + 0.001 AMP C10H12N5O7P + 0.281 L-Arginine + 0.229 L-Asparagine + 0.229 L-Aspartate + 45.7318 ATP C10H12N5O13P3 + 1e-05 Biotin + 1e-05 Calcium + 0.000129 Cardiolipin (Ecoli) + 6e-06 Coenzyme A + 1e-05 Co2+ + 0.126 CTP C9H12N3O14P3 + 0.087 L-Cysteine + 0.0247 DATP C10H12N5O12P3 + 0.0254 DCTP C9H12N3O13P3 + 0.0254 DGTP C10H12N5O13P3 + 1e-05 Flavin adenine dinucleotide oxidized + 1e-05 Fe2+ + 1e-05 Fe3+ + 0.25 L-Glutamine + 0.25 L-Glutamate + 0.582 Glycine + 1e-05 Geranyl diphosphate + 1e-05 Oxidized glutathione + 0.203 GTP C10H12N5O14P3 + 45.5608 H2O + 1e-05 Heme O C49H56FeN4O5 + 0.09 L-Histidine + 0.276 L-Isoleucine + 0.428 L-Leucine + 0.0084 Lipopolysaccharide (Ecoli) + 0.326 L-Lysine + 0.146 L-Methionine + 0.0001 Magnesium + 1e-05 Manganese + 0.00215 Nicotinamide adenine dinucleotide + 5e-05 Nicotinamide adenine dinucleotide - reduced + 0.00013 Nicotinamide adenine dinucleotide phosphate + 0.0004 Nicotinamide adenine dinucleotide phosphate - reduced + 1e-05 Nickel + 1e-05 All-trans-Octaprenyl diphosphate + 1e-05 Pyridoxine 5'-phosphate + 0.001935 Phosphatidylethanolamine (ecoli) + 0.0276 Peptidoglycan subunit of Escherichia coli + 0.000464 Phosphatidylglycerol (Ecoli) + 0.176 L-Phenylalanine + 0.21 L-Proline + 5.2e-05 Phosphatidylserine (Ecoli) + 0.035 Putrescine + 1e-05 Ubiquinol-8 + 0.205 L-Serine + 1e-05 Siroheme C42H36FeN4O16 + 0.007 Spermidine + 3e-06 Succinyl-CoA + 1e-05 5,6,7,8-Tetrahydrofolate + 1e-05 Thiamine diphosphate + 0.241 L-Threonine + 0.054 L-Tryptophan + 0.131 L-Tyrosine + 0.003 UDPglucose + 0.136 UTP C9H11N2O15P3 + 0.402 L-Valine + 1e-05 Zinc <=> 45.5608 ADP C10H12N5O10P2 + 45.5603 H+ + 45.5628 Phosphate + 0.7302 Diphosphate